Path2Models BMID000000142807: Ascorbate and aldarate metabolism
Organism: Lactobacillus brevis KB290
3 reactions and 4 genes.
The model assigns no subsystems; reactions are grouped by the KEGG pathway of their KEGG reaction, so a group may be only a fragment of its pathway. Arrows are two-way because the pipeline did not curate directions.

1. ATP:3-dehydro-L-gulonate 6-phosphotransferase, EC 2.7.1.53
   H(+) + 3-dehydro-L-gulonate 6-phosphate + ADP ⇌ ATP + 3-dehydro-L-gulonate  (intracellular)
   Genes: LVISKB_2270
   KEGG R07127

2. L-ribulose-5-phosphate 4-epimerase, EC 5.1.3.4
   D-xylulose 5-phosphate(2-) ⇌ L-ribulose 5-phosphate(2-)  (intracellular)
   Genes: LVISKB_1673 or LVISKB_2268
   KEGG R05850

3. L-ribulose-5-phosphate 3-epimerase, EC 5.-.-.-, 5.1.3.1, 5.1.3.22
   L-xylulose 5-phosphate(2-) ⇌ L-ribulose 5-phosphate(2-)  (intracellular)
   Genes: LVISKB_2269
   KEGG R03244